One subsystem of 698950.3 (emmamglass/Gardnerella_Pangenome), a genome-scale metabolic model of Gardnerella vaginalis 284V: 8 reactions and 7 genes.
The model file names no subsystems; reactions are grouped by the subsystem or pathway that their identifiers have in BiGG, VMH, KEGG or MetaCyc, so a group may be only a fragment of its pathway.
The model names genes by KEGG entries, such as gvg:HMPREF0421_20253. These are probably homologs, not this organism's own genes.

1. glycine oxidase, EC 1.4.3.19
   Glycine => Iminoglycine + 2 H+  (cytosol)
   Genes: gvg:HMPREF0421_20253

2. Hydroxyethylthiazole Kinase, EC 2.7.1.50
   4-Methyl-5--2-hydroxyethyl-thiazole + ATP <=> 4-Methyl-5--2-phosphoethyl-thiazole + ADP + H+  (cytosol)
   Genes: gvh:HMPREF9231_0999 or gvh:HMPREF9231_0090

3. Hydroxymethylpyrimidine Kinase (Phosphorylating), EC 2.7.1.49
   Toxopyrimidine + ATP <=> ADP + H+ + 4-Amino-5-phosphomethyl-2-methylpyrimidine  (cytosol)
   Genes: gvg:HMPREF0421_20209

4. Hydroxymethylpyrimidine Phosphokinase, EC 2.7.4.7
   4-Amino-5-phosphomethyl-2-methylpyrimidine + ATP <=> 4-Amino-2-methyl-5-diphosphomethylpyrimidine + ADP  (cytosol)
   Genes: gvg:HMPREF0421_20209

5. rxn02485
   Toxopyrimidine => AIR  (cytosol)
   Genes: gvg:HMPREF0421_20627

6. Thiamine Pyrophosphokinase, EC 2.7.6.2
   Thiamin + ATP <=> TPP + AMP + H+  (cytosol)
   Genes: gvg:HMPREF0421_21167

7. Thiamin Diphosphate Phosphohydrolase, EC 3.6.1.15
   H2O + TPP <=> Phosphate + H+ + Thiamine phosphate  (cytosol)
   Genes: psuu:Psuf_007680

8. Rxnqt-4191.D, EC 3.1.3.-, 3.1.3.100, 3.1.3.2
   Thiamine phosphate + H2O => Phosphate + H+ + Thiamin  (cytosol)
   Genes: psuu:Psuf_007680

Subsystem: Thiamine metabolism